# Biosynthesis of nucleotide sugars - Xenorhabdus sp. TH1
KEGG pathway xet01250
Organism: Xenorhabdus sp. TH1 (Prokaryotes > Bacteria > Enterobacteria > Xenorhabdus)
Projected from a reference pathway through KEGG orthologs, so not all of it need apply to this organism.
Only part of this genome's gene assignments is listed here.
Class: Pathway map

## ADP-LDmanHep biosynthesis, sedoheptulose-7P => ADP-LDmanHep (module M00064, complete in this genome)
(1) Sedoheptulose 7-phosphate <=> D-glycero-beta-D-manno-Heptose 7-phosphate (R05645, EC 5.3.1.28). Catalysed by D-sedoheptulose 7-phosphate isomerase: lpcA (WDV74_12050).
(2) D-glycero-beta-D-manno-Heptose 7-phosphate => D-glycero-beta-D-manno-Heptose 1,7-bisphosphate. ATP + D-glycero-beta-D-manno-Heptose 7-phosphate <=> ADP + D-glycero-beta-D-manno-Heptose 1,7-bisphosphate (R05646, EC 2.7.1.167). Catalysed by D-beta-D-heptose 7-phosphate kinase / D-beta-D-heptose 1-phosphate adenosyltransferase: hldE (WDV74_02175).
(3) D-glycero-beta-D-manno-Heptose 1,7-bisphosphate => D-glycero-beta-D-manno-Heptose 1-phosphate. D-glycero-beta-D-manno-Heptose 1,7-bisphosphate + H2O <=> D-glycero-beta-D-manno-Heptose 1-phosphate + Orthophosphate (R05647, EC 3.1.3.82). Catalysed by D-glycero-D-manno-heptose 1,7-bisphosphate phosphatase: gmhB (WDV74_02860).
(4) D-glycero-beta-D-manno-Heptose 1-phosphate => ADP-D-glycero-beta-D-manno-heptose. ATP + D-glycero-beta-D-manno-Heptose 1-phosphate <=> Diphosphate + ADP-D-glycero-beta-D-manno-heptose (R05644, EC 2.7.7.70). Catalysed by D-beta-D-heptose 7-phosphate kinase / D-beta-D-heptose 1-phosphate adenosyltransferase: hldE.
(5) ADP-D-glycero-beta-D-manno-heptose <=> ADP-L-glycero-beta-D-manno-heptose (R05176, EC 5.1.3.20). Catalysed by ADP-L-glycero-D-manno-heptose 6-epimerase: rfaD (WDV74_16265).

## CMP-KDO biosynthesis, ribulose-5P => CMP-KDO (module M00063, complete in this genome)
(1) D-Ribulose 5-phosphate => D-Arabinose 5-phosphate. D-Arabinose 5-phosphate <=> D-Ribulose 5-phosphate (R01530, EC 5.3.1.13). Catalysed by arabinose-5-phosphate isomerase: kdsD (WDV74_01865).
(2) D-Arabinose 5-phosphate => 3-Deoxy-D-manno-octulosonate 8-phosphate. 3-Deoxy-D-manno-octulosonate 8-phosphate + Orthophosphate <=> Phosphoenolpyruvate + D-Arabinose 5-phosphate + H2O (R03254, EC 2.5.1.55). Catalysed by 2-dehydro-3-deoxyphosphooctonate aldolase (KDO 8-P synthase): kdsA (WDV74_08120).
(3) 3-Deoxy-D-manno-octulosonate 8-phosphate => 3-Deoxy-D-manno-octulosonate. 3-Deoxy-D-manno-octulosonate 8-phosphate + H2O <=> 3-Deoxy-D-manno-octulosonate + Orthophosphate (R03350, EC 3.1.3.45). Catalysed by 3-deoxy-D-manno-octulosonate 8-phosphate phosphatase (KDO 8-P phosphatase): kdsC (WDV74_01860).
(4) 3-Deoxy-D-manno-octulosonate => CMP-3-deoxy-D-manno-octulosonate. CTP + 3-Deoxy-D-manno-octulosonate <=> Diphosphate + CMP-3-deoxy-D-manno-octulosonate (R03351, EC 2.7.7.38). Catalysed by 3-deoxy-manno-octulosonate cytidylyltransferase (CMP-KDO synthetase): kdsB (WDV74_10540).

## UDP-MurNAc biosynthesis, Fru-6P => UDP-MurNAc (module M00995, complete in this genome)
(1) D-Fructose 6-phosphate => D-Glucosamine 6-phosphate. L-Glutamine + D-Fructose 6-phosphate <=> L-Glutamate + D-Glucosamine 6-phosphate (R00768, EC 2.6.1.16). Catalysed by glutamine---fructose-6-phosphate transaminase (isomerizing): glmS (WDV74_00040).
(2) D-Glucosamine 6-phosphate => alpha-D-Glucosamine 1-phosphate. Reaction R02060.
(3) alpha-D-Glucosamine 1-phosphate => N-Acetyl-alpha-D-glucosamine 1-phosphate. Acetyl-CoA + alpha-D-Glucosamine 1-phosphate <=> CoA + N-Acetyl-alpha-D-glucosamine 1-phosphate (R05332, EC 2.3.1.157). Catalysed by bifunctional UDP-N-acetylglucosamine pyrophosphorylase / glucosamine-1-phosphate N-acetyltransferase: glmU (WDV74_00045).
(4) N-Acetyl-alpha-D-glucosamine 1-phosphate => UDP-N-acetyl-alpha-D-glucosamine. UTP + N-Acetyl-alpha-D-glucosamine 1-phosphate <=> Diphosphate + UDP-N-acetyl-alpha-D-glucosamine (R00416, EC 2.7.7.23). Catalysed by bifunctional UDP-N-acetylglucosamine pyrophosphorylase / glucosamine-1-phosphate N-acetyltransferase: glmU.
(5) UDP-N-acetyl-alpha-D-glucosamine => UDP-N-acetyl-3-(1-carboxyvinyl)-D-glucosamine. Phosphoenolpyruvate + UDP-N-acetyl-alpha-D-glucosamine <=> UDP-N-acetyl-3-(1-carboxyvinyl)-D-glucosamine + Orthophosphate (R00660, EC 2.5.1.7). Catalysed by UDP-N-acetylglucosamine 1-carboxyvinyltransferase: murA (WDV74_01905).
(6) UDP-N-acetyl-3-(1-carboxyvinyl)-D-glucosamine => UDP-N-acetylmuramate. Reaction R03191 or R03192.

## UDP-Glc biosynthesis, Glc => UDP-Glc (module M00549, complete in this genome)
(1) alpha-D-Glucose => alpha-D-Glucose 6-phosphate. ATP + alpha-D-Glucose <=> ADP + alpha-D-Glucose 6-phosphate (R01786, EC 2.7.1.2). Catalysed by glucokinase: glk (WDV74_03025).
(2) alpha-D-Glucose 6-phosphate => D-Glucose 1-phosphate. D-Glucose 1-phosphate <=> alpha-D-Glucose 6-phosphate (R00959, EC 5.4.2.2). Catalysed by phosphoglucomutase: pgm (WDV74_11310).
(3) D-Glucose 1-phosphate => UDP-glucose. UTP + D-Glucose 1-phosphate <=> Diphosphate + UDP-glucose (R00289, EC 2.7.7.9). Catalysed by UTP--glucose-1-phosphate uridylyltransferase: galU (WDV74_09185).

## dTDP-L-Rha biosynthesis, Glc-1P => dTDP-L-Rha (module M00793, complete in this genome)
(1) D-Glucose 1-phosphate => dTDP-glucose. Reaction R02328.
(2) dTDP-glucose => dTDP-4-oxo-6-deoxy-D-glucose. dTDP-glucose <=> dTDP-4-oxo-6-deoxy-D-glucose + H2O (R06513, EC 4.2.1.46). Catalysed by dTDP-glucose 4,6-dehydratase: rffG (WDV74_15470), rfbB (WDV74_16135).
(3) dTDP-4-oxo-6-deoxy-D-glucose => dTDP-4-dehydro-beta-L-rhamnose. Reaction R06514.
(4) dTDP-4-dehydro-beta-L-rhamnose => dTDP-L-rhamnose. dTDP-L-rhamnose + NADP+ <=> dTDP-4-dehydro-beta-L-rhamnose + NADPH + H+ (R02777, EC 1.1.1.133). Catalysed by dTDP-4-dehydrorhamnose reductase: rfbD (WDV74_16140).

## GDP-DDmanHep biosynthesis, sedoheptulose-7P => GDP-DDmanHep (module M01028, partly present)
(1) Sedoheptulose 7-phosphate <=> D-glycero-alpha-D-manno-Heptose 7-phosphate (R09769, EC 5.3.1.28). Catalysed by D-sedoheptulose 7-phosphate isomerase: lpcA.
(2) D-glycero-alpha-D-manno-Heptose 7-phosphate => D-glycero-alpha-D-manno-Heptose 1,7-bisphosphate. Reaction R09770.
(3) D-glycero-alpha-D-manno-Heptose 1,7-bisphosphate => D-glycero-alpha-D-manno-Heptose 1-phosphate. D-glycero-alpha-D-manno-Heptose 1,7-bisphosphate + H2O <=> D-glycero-alpha-D-manno-Heptose 1-phosphate + Orthophosphate (R09771, EC 3.1.3.83). Catalysed by D-glycero-D-manno-heptose 1,7-bisphosphate phosphatase: gmhB.
(4) D-glycero-alpha-D-manno-Heptose 1-phosphate => GDP-D-glycero-alpha-D-manno-heptose. Reaction R09772.

## Further reactions
  1,6-Anhydro-N-acetyl-beta-muramate => N-Acetylmuramic acid 6-phosphate. ATP + 1,6-Anhydro-N-acetyl-beta-muramate + H2O <=> ADP + N-Acetylmuramic acid 6-phosphate (R12755, EC 2.7.1.170). Catalysed by anhydro-N-acetylmuramic acid kinase: anmK (WDV74_09455).
  alpha-D-Galactose => alpha-D-Galactose 1-phosphate. ATP + alpha-D-Galactose <=> ADP + alpha-D-Galactose 1-phosphate (R01092, EC 2.7.1.6). Catalysed by galactokinase: galK (WDV74_03660).
  UDP-N-acetyl-alpha-D-glucosamine <=> UDP-N-acetyl-D-mannosamine (R00420, EC 5.1.3.14). Catalysed by UDP-N-acetylglucosamine 2-epimerase (non-hydrolysing): wecB (WDV74_15480).
  UDP-glucose <=> UDP-alpha-D-galactose (R00291, EC 5.1.3.2). Catalysed by UDP-glucose 4-epimerase: galE (WDV74_03650).
  UDP-L-Ara4O => UDP-L-Ara4N. UDP-L-Ara4O + L-Glutamate <=> UDP-L-Ara4N + 2-Oxoglutarate (R07659, EC 2.6.1.87). Catalysed by UDP-4-amino-4-deoxy-L-arabinose-oxoglutarate aminotransferase: arnB (WDV74_09655).
  alpha-D-Glucose 6-phosphate <=> D-Fructose 6-phosphate (R13199, EC 5.3.1.9). Catalysed by glucose-6-phosphate isomerase: pgi (WDV74_02925).
  D-Fructose => D-Fructose 6-phosphate. ATP + D-Fructose <=> ADP + D-Fructose 6-phosphate (R00760, EC 2.7.1.4). Catalysed by fructokinase: mak (WDV74_13470).

## Modules complete in this genome
  CMP-KDO biosynthesis, ribulose-5P => CMP-KDO (M00063)
  ADP-LDmanHep biosynthesis, sedoheptulose-7P => ADP-LDmanHep (M00064)
  UDP-Glc biosynthesis, Glc => UDP-Glc (M00549)
  Und-P-alpha-L-Ara4N biosynthesis, UDP-Glc => UDP-L-Ara4FN => Und-P-alpha-L-Ara4N (M00761)
  UDP-Gal biosynthesis, Gal => UDP-Gal (M00554)
  dTDP-L-Rha biosynthesis, Glc-1P => dTDP-L-Rha (M00793)
  UDP-GlcNAc biosynthesis, prokaryotes, Fru-6P => UDP-GlcNAc (M00909)
  UDP-MurNAc biosynthesis, Fru-6P => UDP-MurNAc (M00995)
  UDP-ManNAcA biosynthesis, UDP-GlcNAc => UDP-ManNAcA (M01014)
  dTDP-D-Fuc4NAc biosynthesis, Glc-1P => dTDP-D-Fuc4NAc (M01025)
